AGORA2 Campylobacter jejuni subsp jejuni 260 94: Ubiquinone and other terpenoid-quinone biosynthesis
Organism: Campylobacter jejuni subsp jejuni 260 94
18 reactions.

1. Chorismate pyruvate lyase, EC 4.1.3.40
   chorismate -> 4-hydroxybenzoate + Pyruvate  (cytosol)

2. Hydroxybenzoate octaprenyltransferase, EC 2.5.1.39
   4-hydroxybenzoate + all-trans-Octaprenyl diphosphate -> 3-Octaprenyl-4-hydroxybenzoate + Diphosphate  (cytosol)

3. Octaprenyl-hydroxybenzoate decarboxylase, EC 4.1.1.-
   3-Octaprenyl-4-hydroxybenzoate + H+ -> 2-Octaprenylphenol + CO2  (cytosol)

4. 2-Octaprenylphenol hydroxylase (anaerobic)
   2-Octaprenylphenol + 2 ATP + 3 H2O + NAD+ -> 2-Octaprenyl-6-hydroxyphenol + 2 ADP + 3 H+ + NADH + 2 phosphate  (cytosol)

5. 2-octaprenyl-6-hydroxyphenol methylase, EC 2.1.1.222, 2.1.1.64
   2-Octaprenyl-6-hydroxyphenol + S-Adenosyl-L-methionine -> 2-Octaprenyl-6-methoxyphenol + S-Adenosyl-L-homocysteine + H+  (cytosol)

6. 2-octaprenyl-6-methoxyphenol hydroxylase (anaerobic), EC 1.14.13.-
   2-Octaprenyl-6-methoxyphenol + 2 ATP + 3 H2O + NAD+ -> 2-Octaprenyl-6-methoxy-1,4-benzoquinol + 2 ADP + 3 H+ + NADH + 2 phosphate  (cytosol)

7. 2-Octaprenyl-6-methoxy-benzoquinol methylase, EC 2.1.1.201
   2-Octaprenyl-6-methoxy-1,4-benzoquinol + S-Adenosyl-L-methionine -> 2-Octaprenyl-3-methyl-6-methoxy- 1,4-benzoquinol + S-Adenosyl-L-homocysteine + H+  (cytosol)

8. 2-Octaprenyl-3-methyl-6-methoxy-1,4-benzoquinol hydroxylase (anaerobic), EC 1.14.13.-
   2-Octaprenyl-3-methyl-6-methoxy- 1,4-benzoquinol + 2 ATP + 3 H2O + NAD+ -> 2-Octaprenyl-3-methyl-5-hydroxy-6-methoxy-1,4-benzoquinol + 2 ADP + 3 H+ + NADH + 2 phosphate  (cytosol)

9. 3-Dimethylubiquinonol 3-methyltransferase, EC 2.1.1.64
   2-Octaprenyl-3-methyl-5-hydroxy-6-methoxy-1,4-benzoquinol + S-Adenosyl-L-methionine -> S-Adenosyl-L-homocysteine + H+ + Ubiquinol-8  (cytosol)

10. S-adenosylmethione:2-demthylmenaquinone methyltransferase (menaquinone 7), reversed, EC 2.1.1.163
   S-Adenosyl-L-homocysteine + H+ + Menaquinone 7 -> 2-Demethylmenaquinone 7 + S-Adenosyl-L-methionine  (cytosol)

11. 1,4-dihydroxy-2-naphthoate polyprenyltransferase, EC 2.5.1.74
   2-Demethylmenaquinone 7 + CO2 + NADH + Diphosphate -> 1,4-Dihydroxy-2-naphthoate + all-trans-Heptaprenyl diphosphate + NAD+  (cytosol)

12. 1,4-dihydroxy-2-naphthoate octaprenyltransferase, EC 2.5.1.74
   1,4-Dihydroxy-2-naphthoate + H+ + all-trans-Octaprenyl diphosphate -> 2-Demethylmenaquinol 8 + CO2 + Diphosphate  (cytosol)

13. S-adenosylmethione:2-demthylmenaquinole methyltransferase (menaquinone 8), EC 2.1.1.163
   2-Demethylmenaquinol 8 + S-Adenosyl-L-methionine -> S-Adenosyl-L-homocysteine + H+ + Menaquinol 8  (cytosol)

14. 2 succinyl 6 hydroxy 2 4 cyclohexadiene 1 carboxylate synthase, EC 4.2.99.20, 2.2.1.9
   2-Oxoglutarate + H+ + Isochorismate <-> 2-Succinyl-6-hydroxy-2,4-cyclohexadiene-1-carboxylate + CO2 + Pyruvate  (cytosol)

15. O-succinylbenzoate-CoA synthase, EC 4.2.1.-
   2-Succinyl-6-hydroxy-2,4-cyclohexadiene-1-carboxylate -> H2O + o-Succinylbenzoate  (cytosol)

16. o-succinylbenzoate-CoA ligase, EC 6.2.1.26
   ATP + CoA + o-Succinylbenzoate -> AMP + Diphosphate + O-Succinylbenzoyl-CoA  (cytosol)

17. naphthoate synthase, EC 4.1.3.36
   O-Succinylbenzoyl-CoA -> CoA + 1,4-Dihydroxy-2-naphthoate  (cytosol)

18. isochorismate synthase, EC 5.4.99.6
   chorismate <-> Isochorismate  (cytosol)